blankName (bsc-life/mteapy): Protein modification
Organism: Homo sapiens
8 reactions and 8 genes.

1. protein-omega-N-(ADP-D-ribosyl)-L-arginine ADP-ribosylhydrolase (MAR07624), EC 3.2.2.19
   [protein]-omega-N-(ADP-D-ribosyl)-L-arginine + H2O -> [protein]-L-arginine + ADP-ribose  (cytosol)
   Genes: ADPRH

2. Protein arginine iminohydrolase (MAR07622), EC 3.5.3.15
   [protein]-L-arginine + H2O -> [protein]-L-citrulline + NH4+  (cytosol)
   Genes: PADI2 or PADI3 or PADI1 or PADI4 or PADI6

3. MAR09735
   [protein]-L-citrulline + H2O -> [protein] + citrulline  (cytosol)

4. MAR07282
   [protein] + asparagine -> [protein]-L-asparagine + H2O  (cytosol)

5. MAR07616
   [protein] + tyrosine -> [protein]-L-tyrosine + H2O  (cytosol)

6. 3'-Phosphoadenylylsulfate:protein-tyrosine O-sulfotransferase (MAR07619), EC 2.8.2.20
   [protein]-L-tyrosine + PAPS <-> [protein]-tyrosine-O-sulfate + H+ + PAP  (cytosol)
   Genes: TPST2 or TPST1

7. MAR07621
   [protein] + arginine -> [protein]-L-arginine + H2O  (cytosol)

8. Nomega-(ADP-D-ribosyl)-L-arginine ADP-ribosylhydrolase (MAR07626), EC 3.2.2.19
   H2O + N(omega)-(ADP-D-ribosyl)-L-arginine -> ADP-ribose + arginine  (cytosol)
   Genes: ADPRH

Genes: TPST2, TPST1, PADI2, PADI3, PADI1, PADI4, PADI6, ADPRH